Cardiolipin Biosynthesis CL(20:4(5Z,8Z,11Z,14Z)/20:5(5Z,8Z,11Z,14Z,17Z)/16:1(9Z)/18:0) (SMP0337817)

Organism: Mus musculus
Category: Metabolite Pathway / Metabolic

Summary
Cardiolipin (CL) is an important component of the inner mitochondrial membrane where it constitutes about 20% of the total lipid composition. It is essential for the optimal function of numerous enzymes that are involved in mitochondrial energy metabolism (Wikipedia). Cardiolipin biosynthesis occurs mainly in the mitochondria, but there also exists an alternative synthesis route for CDP-diacylglycerol that takes place in the endoplasmic reticulum. This second route may supplement this pathway. All membrane-localized enzymes are coloured dark green in the image. First, dihydroxyacetone phosphate (or glycerone phosphate) from glycolysis is used by the cytosolic enzyme glycerol-3-phosphate dehydrogenase [NAD(+)] to synthesize sn-glycerol 3-phosphate. Second, the mitochondrial outer membrane enzyme glycerol-3-phosphate acyltransferase esterifies an acyl-group to the sn-1 position of sn-glycerol 3-phosphate to form 1-acyl-sn-glycerol 3-phosphate (lysophosphatidic acid or LPA). Third, the enzyme 1-acyl-sn-glycerol-3-phosphate acyltransferase converts LPA into phosphatidic acid (PA or 1,2-diacyl-sn-glycerol 3-phosphate) by esterifying an acyl-group to the sn-2 position of the glycerol backbone. PA is then transferred to the inner mitochondrial membrane to continue cardiolipin synthesis. Fourth, magnesium-dependent phosphatidate cytidylyltransferase catalyzes the conversion of PA into CDP-diacylglycerol. Fifth, CDP-diacylglycerol--glycerol-3-phosphate 3-phosphatidyltransferase synthesizes phosphatidylglycerophosphate (PGP). Sixth, phosphatidylglycerophosphatase and protein-tyrosine phosphatase dephosphorylates PGP to form phosphatidylglycerol (PG). Last, cardiolipin synthase catalyzes the synthesis of cardiolipin by transferring a phosphatidyl group from a second CDP-diacylglycerol to PG. It requires a divalent metal cation cofactor.

Reactions among these elements
1. Dihydroxyacetone phosphate + NADH => Glycerol 3-phosphate + NAD; catalyst: Glycerol-3-phosphate dehydrogenase [NAD(+)], cytoplasmic (Gpd1)
2. CDP-DG(20:4(5Z,8Z,11Z,14Z)/20:5(5Z,8Z,11Z,14Z,17Z)) + Glycerol 3-phosphate => PGP(20:4(5Z,8Z,11Z,14Z)/20:5(5Z,8Z,11Z,14Z,17Z)) + Cytidine monophosphate; catalyst: CDP-diacylglycerol--glycerol-3-phosphate 3-phosphatidyltransferase, mitochondrial
3. Arachidonyl-CoA + Glycerol 3-phosphate => Coenzyme A + LysoPA(20:4(5Z,8Z,11Z,14Z)/0:0); catalyst: Glycerol-3-phosphate acyltransferase (Gpam)
4. LysoPA(20:4(5Z,8Z,11Z,14Z)/0:0) + Eicosapentaenoyl-CoA => Coenzyme A + PA(20:4(5Z,8Z,11Z,14Z)/20:5(5Z,8Z,11Z,14Z,17Z)); catalyst: 1-Acyl-sn-glycerol-3-phosphate acyltransferase epsilon

Proteins
Glycerol-3-phosphate dehydrogenase [NAD(+)], cytoplasmic (Gpd1, P13707); Glycerol-3-phosphate dehydrogenase [NAD(+)], cytoplasmic (Gpd1, Q5DTS5); 1-Acyl-sn-glycerol-3-phosphate acyltransferase epsilon (Agpat5, Q9D1E8); 1-acyl-sn-glycerol-3-phosphate acyltransferase epsilon (Agpat5, Q8CGN6); Phosphatidate cytidylyltransferase 2 (Cds2, Q99L43); Phosphatidate cytidylyltransferase 2 (Cds2, Q6NSU1); CDP-diacylglycerol--glycerol-3-phosphate 3-phosphatidyltransferase, mitochondrial (Pgs1, Q8BHF7); CDP-diacylglycerol--glycerol-3-phosphate 3-phosphatidyltransferase, mitochondrial (Pgs1, Q8R4R7); Phosphatidylglycerophosphatase and protein-tyrosine phosphatase 1 (Ptpmt1, Q66GT5); Phosphatidylglycerophosphatase and protein-tyrosine phosphatase 1 (Ptpmt1, Q9D622); Glycerol-3-phosphate acyltransferase; Cardiolipin synthase

Genes in the diagram
Gpam, Crls1

Metabolites
Arachidonyl-CoA; CDP-DG(16:1(9Z)/18:0); CDP-DG(20:4(5Z,8Z,11Z,14Z)/20:5(5Z,8Z,11Z,14Z,17Z)); Coenzyme A; Cytidine monophosphate; Cytidine triphosphate; Dihydroxyacetone phosphate; Eicosapentaenoyl-CoA; Glycerol 3-phosphate; Hydrogen Ion; LysoPA(20:4(5Z,8Z,11Z,14Z)/0:0); NAD; NADH; PA(20:4(5Z,8Z,11Z,14Z)/20:5(5Z,8Z,11Z,14Z,17Z)); PG(16:0/16:0); PGP(20:4(5Z,8Z,11Z,14Z)/20:5(5Z,8Z,11Z,14Z,17Z)); Phosphate; Pyrophosphate; Water

References
PMID 3027100, PMID 3755721, PMID 3015943, PMID 1721057, PMID 16682971, PMID 16141072